Valine, leucine and isoleucine biosynthesis in Roseburia intestinalis XB6B4
Subsystem of Path2Models BMID000000142310, a genome-scale metabolic model of Roseburia intestinalis XB6B4. It holds 24 reactions and 12 genes.
The model assigns no subsystems; reactions are grouped by the KEGG pathway of their KEGG reaction, so a group may be only a fragment of its pathway. Arrows are two-way because the pipeline did not curate directions.

reaction | equation | compartment | EC | gene rule | PMID
MNXR15483_i: R03898 | H2O + citraconate(2-) ⇌ D-erythro-3-methylmalate(2-) | intracellular | 4.2.1.35 | RO1_13190 or RO1_13200 | -
MNXR14719_i: (2R,3S)-3-methylmalate:NAD+ oxidoreductase | NADH(2-) + CO(2) + 2-oxobutanoate ⇌ D-erythro-3-methylmalate(2-) + NAD(+) | intracellular | 1.1.1.85, 1.1.1.n5 | RO1_05270 | -
MNXR3132_i: 3-Isopropylmalate:NAD+ oxidoreductase | H(+) + NADH(2-) + (2S)-2-isopropyl-3-oxosuccinate(2-) ⇌ NAD(+) + (2R,3S)-3-isopropylmalate(2-) | intracellular | 1.1.1.85 | RO1_05270 | -
MNXR3133_i: 3-Isopropylmalate hydro-lyase | (2R,3S)-3-isopropylmalate(2-) ⇌ 2-isopropylmaleate(2-) + H2O | intracellular | 4.2.1.33 | RO1_13190 or RO1_13200 | -
MNXR3134_i: 2-Isopropylmalate hydro-lyase | (2S)-2-isopropylmalate(2-) ⇌ 2-isopropylmaleate(2-) + H2O | intracellular | 4.2.1.33 | RO1_13190 or RO1_13200 | -
MNXR5732_i: L-leucine:NAD+ oxidoreductase (deaminating) | H(+) + NADH(2-) + NH4(+) + 4-methyl-2-oxopentanoate ⇌ L-leucine zwitterion + H2O + NAD(+) | intracellular | 1.4.1.9 | RO1_03740 | -
MNXR31792_i: L-Leucine:2-oxoglutarate aminotransferase | 4-methyl-2-oxopentanoate + L-glutamate ⇌ L-leucine zwitterion + 2-oxoglutarate | intracellular | 2.6.1.42, 2.6.1.6, 2.6.1.67 | RO1_03740 | -
MNXR32586_i: L-Valine:2-oxoglutarate aminotransferase | 3-methyl-2-oxobutanoate + L-glutamate ⇌ L-valine zwitterion + 2-oxoglutarate | intracellular | 2.6.1.42, 2.6.1.6 | RO1_03740 | -
MNXR31743_i: L-Isoleucine:2-oxoglutarate aminotransferase | 2-oxoglutarate + L-isoleucine zwitterion ⇌ (S)-3-methyl-2-oxovalerate + L-glutamate | intracellular | 2.6.1.42, 2.6.1.67 | RO1_03740 | -
MNXR1536_i: (R)-2,3-Dihydroxy-3-methylpentanoate hydro-lyase | H2O + (S)-3-methyl-2-oxovalerate ⇌ (2R,3R)-2,3-dihydroxy-3-methylpentanoate | intracellular | 4.2.1.9 | RO1_05280 or RO1_19410 | -
MNXR15892_i: (R)-2,3-Dihydroxy-3-methylpentanoate:NADP+ oxidoreductase (isomerizing) | H(+) + (R)-3-hydroxy-3-methyl-2-oxopentanoate + NADPH ⇌ (2R,3R)-2,3-dihydroxy-3-methylpentanoate + NADP(+) | intracellular | 1.1.1.86 | RO1_13150 | -
MNXR15675_i: (R)-2,3-Dihydroxy-3-methylbutanoate:NADP+ oxidoreductase (isomerizing) | H(+) + 3-hydroxy-3-methyl-2-oxobutanoate + NADPH ⇌ NADP(+) + 2,3-dihydroxy-3-methylbutanoate | intracellular | 1.1.1.86 | RO1_13150 | -
MNXR1535_i: 2,3-Dihydroxy-3-methylbutanoate hydro-lyase | 2,3-dihydroxy-3-methylbutanoate ⇌ H2O + 3-methyl-2-oxobutanoate | intracellular | 4.2.1.9 | RO1_05280 or RO1_19410 | -
MNXR3135_i: acetyl-CoA:3-methyl-2-oxobutanoate C-acetyltransferase (thioester-hydrolysing, carboxymethyl-forming) | H2O + acetyl-CoA(4-) + 3-methyl-2-oxobutanoate ⇌ H(+) + CoA + (2S)-2-isopropylmalate(2-) | intracellular | 2.3.3.13, 4.1.3.12 | RO1_42230 | -
MNXR5342_i: L-Valine:pyruvate aminotransferase | 3-methyl-2-oxobutanoate + L-alanine zwitterion ⇌ L-valine zwitterion + pyruvate | intracellular | 2.6.1.66 | RO1_03740 | -
MNXR385_i: pyruvate:2-oxobutanoate acetaldehydetransferase (decarboxylating) | H(+) + 2-oxobutanoate + pyruvate ⇌ (S)-2-hydroxy-2-ethyl-3-oxobutanoate + CO(2) | intracellular | 2.2.1.6, 4.1.3.18 | RO1_05290 or RO1_13140 or RO1_17160 | -
MNXR15893_i: (S)-2-Aceto-2-hydroxybutanoate:NADP+ oxidoreductase (isomerizing) | (S)-2-hydroxy-2-ethyl-3-oxobutanoate ⇌ (R)-3-hydroxy-3-methyl-2-oxopentanoate | intracellular | 1.1.1.86, 5.4.99.3 | RO1_13150 | -
MNXR392_i: pyruvate:pyruvate acetaldehydetransferase (decarboxylating) | H(+) + 2 pyruvate ⇌ CO(2) + 2-acetyllactate | intracellular | 2.2.1.6, 4.1.3.18 | RO1_05290 or RO1_13140 or RO1_17160 | -
MNXR6714_i: 2-Acetolactate methylmutase | 3-hydroxy-3-methyl-2-oxobutanoate ⇌ 2-acetyllactate | intracellular | 1.1.1.86, 5.4.99.3 | RO1_13150 | -
MNXR3962_i: R01652 | H(+) + (2S)-2-isopropyl-3-oxosuccinate(2-) ⇌ CO(2) + 4-methyl-2-oxopentanoate | intracellular | 1.1.1.85 | RO1_05270 | -
MNXR14818_i: L-Valine:NAD+ oxidoreductase(deaminating) | H(+) + NADH(2-) + NH4(+) + 3-methyl-2-oxobutanoate ⇌ L-valine zwitterion + H2O + NAD(+) | intracellular | 1.4.1.23, 1.4.1.9 | RO1_03740 | -
MNXR14982_i: L-Isoleucine:NAD+ oxidoreductase(deaminating) | H2O + L-isoleucine zwitterion + NAD(+) ⇌ H(+) + NADH(2-) + NH4(+) + (S)-3-methyl-2-oxovalerate | intracellular | 1.4.1.9 | RO1_03740 | -
MNXR5058_i: L-threonine ammonia-lyase (2-oxobutanoate-forming) | NH4(+) + 2-oxobutanoate ⇌ L-threonine zwitterion | intracellular | 4.3.1.19 | RO1_22790 | -
MNXR7636_i: (R)-2-Methylmalate hydro-lyase | H2O + citraconate(2-) ⇌ D-citramalate(2-) | intracellular | 4.2.1.35 | RO1_13190 or RO1_13200 | -

Genes: RO1_22790, RO1_03740, RO1_13190, RO1_13200, RO1_05270, RO1_13150, RO1_42230, RO1_05280, RO1_19410, RO1_05290, RO1_13140, RO1_17160